Pseudomonas putida KT2440 (brsynth/rptools): seed:Glycerolipid and Glycerophospholipid Metabolism in Bacteria/Diacylglycerol to Diacylglycerol3P
Organism: Pseudomonas putida KT2440
6 reactions and 4 genes.

- 2 H(+) + NADH + D-glycerate ⇌ H2O + D-glyceraldehyde + NAD(+) in the cytoplasm. R4493A9F8 (EC 1.2.1.3), no gene assigned. Rhea 30783, 30784; KEGG R01752; MetaNetX MNXR100310.
- H(+) + NADH + D-glyceraldehyde ⇌ NAD(+) + glycerol in the cytoplasm. RE311AD49 (EC 1.1.1.21, 1.1.1.72), no gene assigned. Rhea 30027, 30028; KEGG R01036; MetaNetX MNXR95709.
- ATP + glycerol → H(+) + sn-glycerol 3-phosphate + ADP in the cytoplasm. R923AD9F1 (EC 2.7.1.30), encoded by GLPK_PSEPK. Rhea 21644, 21645; KEGG R00847; MetaNetX MNXR100348.
- H(+) + NADPH + dihydroxyacetone phosphate ⇌ NADP(+) + sn-glycerol 3-phosphate in the cytoplasm. R42D0EFCB (EC 1.1.1.94), encoded by GPDA_PSEPK. Rhea 11096, 11097; KEGG R00844; MetaNetX MNXR99877.
- H(+) + FAD + sn-glycerol 3-phosphate → FADH2 + dihydroxyacetone phosphate in the cytoplasm. RAD72B8F3 (EC 1.1.5.3, 1.1.99.5), encoded by Q88NY0_PSEPK. Rhea 31283, 31284; KEGG R00848; MetaNetX MNXR99875.
- D-glycerate + ATP → H(+) + 3-phospho-D-glycerate + ADP in the cytoplasm. R4ED37718 (EC 2.7.1.31), encoded by Q88I24_PSEPK. Rhea 23516, 23517; KEGG R01514; MetaNetX MNXR100328.